Metabolic pathways - Sphingomonas nostoxanthinifaciens (part 2 of 6)
KEGG pathway snos01100
Organism: Sphingomonas nostoxanthinifaciens (Prokaryotes > Bacteria > Alphaproteobacteria > Sphingomonas)
Derived from the reference map by orthology, which does not show that the pathway is active here.
Only part of this genome's gene assignments is listed here.

Lysine biosynthesis, succinyl-DAP pathway, aspartate => lysine (module M00016, complete in this genome):
7) N-Succinyl-LL-2,6-diaminoheptanedioate <=> LL-2,6-Diaminoheptanedioate. N-Succinyl-LL-2,6-diaminoheptanedioate + H2O <=> Succinate + LL-2,6-Diaminoheptanedioate (R02734, EC 3.5.1.18). Catalysed by succinyl-diaminopimelate desuccinylase: dapE (K8P63_18155).
8) LL-2,6-Diaminoheptanedioate <=> meso-2,6-Diaminoheptanedioate (R02735, EC 5.1.1.7). Catalysed by diaminopimelate epimerase: dapF (K8P63_01010).
9) meso-2,6-Diaminoheptanedioate <=> L-Lysine. meso-2,6-Diaminoheptanedioate <=> L-Lysine + CO2 (R00451, EC 4.1.1.20). Catalysed by diaminopimelate decarboxylase: lysA (K8P63_14490).

UDP-MurNAc biosynthesis, Fru-6P => UDP-MurNAc (module M00995, complete in this genome):
1) D-Fructose 6-phosphate <=> D-Glucosamine 6-phosphate. L-Glutamine + D-Fructose 6-phosphate <=> L-Glutamate + D-Glucosamine 6-phosphate (R00768, EC 2.6.1.16). Catalysed by glutamine---fructose-6-phosphate transaminase (isomerizing): glmS (K8P63_10525).
2) D-Glucosamine 6-phosphate <=> alpha-D-Glucosamine 1-phosphate. alpha-D-Glucosamine 1-phosphate <=> D-Glucosamine 6-phosphate (R02060, EC 5.4.2.10). Catalysed by phosphoglucosamine mutase: glmM (K8P63_13235).
3) alpha-D-Glucosamine 1-phosphate <=> N-Acetyl-alpha-D-glucosamine 1-phosphate. Acetyl-CoA + alpha-D-Glucosamine 1-phosphate <=> CoA + N-Acetyl-alpha-D-glucosamine 1-phosphate (R05332, EC 2.3.1.157). Catalysed by bifunctional UDP-N-acetylglucosamine pyrophosphorylase / glucosamine-1-phosphate N-acetyltransferase: glmU (K8P63_16590).
4) N-Acetyl-alpha-D-glucosamine 1-phosphate <=> UDP-N-acetyl-alpha-D-glucosamine. UTP + N-Acetyl-alpha-D-glucosamine 1-phosphate <=> Diphosphate + UDP-N-acetyl-alpha-D-glucosamine (R00416, EC 2.7.7.23). Catalysed by bifunctional UDP-N-acetylglucosamine pyrophosphorylase / glucosamine-1-phosphate N-acetyltransferase: glmU.
5) UDP-N-acetyl-alpha-D-glucosamine <=> UDP-N-acetyl-3-(1-carboxyvinyl)-D-glucosamine. Phosphoenolpyruvate + UDP-N-acetyl-alpha-D-glucosamine <=> UDP-N-acetyl-3-(1-carboxyvinyl)-D-glucosamine + Orthophosphate (R00660, EC 2.5.1.7). Catalysed by UDP-N-acetylglucosamine 1-carboxyvinyltransferase: murA (K8P63_04425).
6) UDP-N-acetyl-3-(1-carboxyvinyl)-D-glucosamine <=> UDP-N-acetylmuramate. UDP-N-acetylmuramate + NAD+ <=> UDP-N-acetyl-3-(1-carboxyvinyl)-D-glucosamine + NADH + H+ (R03191, EC 1.3.1.98). Catalysed by UDP-N-acetylmuramate dehydrogenase: murB (K8P63_01640). Alternatively: UDP-N-acetylmuramate + NADP+ <=> UDP-N-acetyl-3-(1-carboxyvinyl)-D-glucosamine + NADPH + H+ (R03192, EC 1.3.1.98). Catalysed by UDP-N-acetylmuramate dehydrogenase: murB.

Ornithine biosynthesis, glutamate => ornithine (module M00028, complete in this genome):
1) L-Glutamate <=> N-Acetyl-L-glutamate. Acetyl-CoA + L-Glutamate <=> CoA + N-Acetyl-L-glutamate (R00259, EC 2.3.1.1). Catalysed by glutamate N-acetyltransferase / amino-acid N-acetyltransferase: argJ (K8P63_02965).
2) N-Acetyl-L-glutamate <=> N-Acetyl-L-glutamate 5-phosphate. ATP + N-Acetyl-L-glutamate <=> ADP + N-Acetyl-L-glutamate 5-phosphate (R02649, EC 2.7.2.8). Catalysed by acetylglutamate kinase: argB (K8P63_01165).
3) N-Acetyl-L-glutamate 5-phosphate <=> N-Acetyl-L-glutamate 5-semialdehyde. N-Acetyl-L-glutamate 5-semialdehyde + Orthophosphate + NADP+ <=> N-Acetyl-L-glutamate 5-phosphate + NADPH + H+ (R03443, EC 1.2.1.38). Catalysed by N-acetyl-gamma-glutamyl-phosphate reductase: argC (K8P63_10925).
4) N-Acetyl-L-glutamate 5-semialdehyde <=> N-Acetylornithine. N-Acetylornithine + 2-Oxoglutarate <=> N-Acetyl-L-glutamate 5-semialdehyde + L-Glutamate (R02283, EC 2.6.1.11). Catalysed by acetylornithine/N-succinyldiaminopimelate aminotransferase: K8P63_10845.
5) N-Acetylornithine <=> L-Ornithine. N-Acetylornithine + H2O <=> Acetate + L-Ornithine (R00669, EC 3.5.1.16). Catalysed by acetylornithine deacetylase: argE (K8P63_20350). Alternatively: N-Acetylornithine + L-Glutamate <=> L-Ornithine + N-Acetyl-L-glutamate (R02282, EC 2.3.1.35). Catalysed by glutamate N-acetyltransferase / amino-acid N-acetyltransferase: argJ.

Citrate cycle, second carbon oxidation, 2-oxoglutarate => oxaloacetate (module M00011, complete in this genome):
1) 2-Oxoglutarate + Enzyme N6-(lipoyl)lysine => [Dihydrolipoyllysine-residue succinyltransferase] S-succinyldihydrolipoyllysine. Reaction R00621 then R03316 or R01700.
2) [Dihydrolipoyllysine-residue succinyltransferase] S-succinyldihydrolipoyllysine => Succinyl-CoA + Enzyme N6-(dihydrolipoyl)lysine. Succinyl-CoA + Enzyme N6-(dihydrolipoyl)lysine <=> CoA + [Dihydrolipoyllysine-residue succinyltransferase] S-succinyldihydrolipoyllysine (R02570, EC 2.3.1.61). Catalysed by 2-oxoglutarate dehydrogenase E2 component (dihydrolipoamide succinyltransferase): odhB (K8P63_07665).
3) Enzyme N6-(dihydrolipoyl)lysine <=> Enzyme N6-(lipoyl)lysine. Enzyme N6-(dihydrolipoyl)lysine + NAD+ <=> Enzyme N6-(lipoyl)lysine + NADH + H+ (R07618, EC 1.8.1.4). Catalysed by dihydrolipoyl dehydrogenase: K8P63_06160, lpdA (K8P63_07675), lpdA (K8P63_19455).
4) Succinyl-CoA <=> Succinate. ATP + Succinate + CoA <=> ADP + Orthophosphate + Succinyl-CoA (R00405, EC 6.2.1.5). Catalysed by succinyl-CoA synthetase alpha subunit: sucD (K8P63_07655); succinyl-CoA synthetase beta subunit: sucC (K8P63_13295). Alternatively: Succinyl-CoA + Acetate <=> Acetyl-CoA + Succinate (R10343, EC 2.8.3.18). Catalysed by succinyl-CoA:acetate CoA-transferase: K8P63_11755.
5) Succinate <=> Fumarate. Quinone + Succinate <=> Hydroquinone + Fumarate (R02164, EC 1.3.5.1). Catalysed by succinate dehydrogenase flavoprotein subunit: sdhA (K8P63_07610); succinate dehydrogenase iron-sulfur subunit: K8P63_07620; succinate dehydrogenase cytochrome b subunit: sdhC (K8P63_07600); succinate dehydrogenase membrane anchor subunit: sdhD (K8P63_07605).
6) Fumarate <=> (S)-Malate. (S)-Malate <=> Fumarate + H2O (R01082, EC 4.2.1.2). Catalysed by fumarate hydratase, class I: K8P63_04200; fumarate hydratase, class II: fumC (K8P63_01670).
7) (S)-Malate <=> Oxaloacetate. (S)-Malate + NAD+ <=> Oxaloacetate + NADH + H+ (R00342, EC 1.1.1.37). Catalysed by malate dehydrogenase: mdh (K8P63_07645).

Trehalose biosynthesis, D-glucose-1P => trehalose (module M00565, complete in this genome):
1) D-Glucose 1-phosphate <=> ADP-glucose. ATP + D-Glucose 1-phosphate <=> Diphosphate + ADP-glucose (R00948, EC 2.7.7.27). Catalysed by glucose-1-phosphate adenylyltransferase: glgC (K8P63_12945).
2) ADP-glucose <=> Amylose. ADP-glucose + Amylose <=> ADP + Amylose (R02421, EC 2.4.1.21). Catalysed by starch synthase: glgA (K8P63_12940).
3) Amylose <=> Starch (R02110, EC 2.4.1.18). Catalysed by 1,4-alpha-glucan branching enzyme: glgB (K8P63_12950).
4) Starch <=> Maltodextrin. Starch + n H2O <=> (n+1) Maltodextrin (R11261, EC 3.2.1.68). Catalysed by isoamylase: glgX (K8P63_12955).
5) Maltodextrin <=> 1-alpha-D-[(1->4)-alpha-D-Glucosyl](n-1)-alpha-D-glucopyranoside (R01824, EC 5.4.99.15). Catalysed by (1->4)-alpha-D-glucan 1-alpha-D-glucosylmutase: treY (K8P63_12970).
6) 1-alpha-D-[(1->4)-alpha-D-Glucosyl](n-1)-alpha-D-glucopyranoside <=> alpha,alpha-Trehalose. 1-alpha-D-[(1->4)-alpha-D-Glucosyl](n-1)-alpha-D-glucopyranoside + H2O <=> alpha,alpha-Trehalose + Maltodextrin (R11256, EC 3.2.1.141). Catalysed by maltooligosyltrehalose trehalohydrolase: treZ (K8P63_12960).

Pyrimidine deoxyribonucleotide biosynthesis, UDP => dTTP (module M00938, complete in this genome):
1) UDP <=> dUDP. Reaction R02018 (K8P63_04185, K8P63_04175), as in step 7 of module M00053.
2) dUDP <=> dUTP. Reaction R02331 (ndk), as in step 8 of module M00053.
3) dUTP <=> dUMP. dUTP + H2O <=> dUMP + Diphosphate (R02100, EC 3.6.1.23). Catalysed by dUTP diphosphatase: dut (K8P63_10050).
4) dUMP <=> dTMP. dUMP + 5,10-Methylenetetrahydrofolate <=> Dihydrofolate + dTMP (R02101, EC 2.1.1.45). Catalysed by thymidylate synthase: thyA (K8P63_14655).
5) dTMP <=> dTDP. ATP + dTMP <=> ADP + dTDP (R02094, EC 2.7.4.9). Catalysed by dTMP kinase: tmk (K8P63_10305).
6) dTDP <=> dTTP. ATP + dTDP <=> ADP + dTTP (R02093, EC 2.7.4.6). Catalysed by nucleoside-diphosphate kinase: ndk.

Adenine ribonucleotide degradation, AMP => Urate (module M00958, complete in this genome):
1) AMP <=> IMP. Reaction R00181.
2) IMP <=> Inosine. IMP + H2O <=> Inosine + Orthophosphate (R01126, EC 3.1.3.5). Catalysed by 5'/3'-nucleotidase: surE (K8P63_10875).
3) From the substrate of step 1: AMP <=> Adenosine. AMP + H2O <=> Adenosine + Orthophosphate (R00183, EC 3.1.3.5). Catalysed by 5'/3'-nucleotidase: surE.
4) Adenosine <=> Inosine. Adenosine + H2O <=> Inosine + Ammonia (R01560, EC 3.5.4.4). Catalysed by purine-nucleoside/S-methyl-5'-thioadenosine phosphorylase / adenosine deaminase: pgeF (K8P63_20465).
5) Inosine <=> Hypoxanthine. Inosine + Orthophosphate <=> Hypoxanthine + alpha-D-Ribose 1-phosphate (R01863, EC 2.4.2.1). Catalysed by purine-nucleoside/S-methyl-5'-thioadenosine phosphorylase / adenosine deaminase: pgeF.
6) Hypoxanthine <=> Xanthine. Hypoxanthine + NAD+ + H2O <=> Xanthine + NADH + H+ (R01768, EC 1.17.1.4). Catalysed by xanthine dehydrogenase YagR molybdenum-binding subunit: K8P63_12440, K8P63_15450; xanthine dehydrogenase YagS FAD-binding subunit: K8P63_12435, K8P63_15455; xanthine dehydrogenase YagT iron-sulfur-binding subunit: paoA (K8P63_12430), K8P63_15460.
7) Xanthine <=> Urate. Xanthine + NAD+ + H2O <=> Urate + NADH + H+ (R02103, EC 1.17.1.4). Catalysed by xanthine dehydrogenase YagR molybdenum-binding subunit: K8P63_12440, K8P63_15450; xanthine dehydrogenase YagS FAD-binding subunit: K8P63_12435, K8P63_15455; xanthine dehydrogenase YagT iron-sulfur-binding subunit: paoA, K8P63_15460.

Tryptophan biosynthesis, chorismate => tryptophan (module M00023, complete in this genome):
1) Chorismate <=> Anthranilate. Chorismate + Ammonia <=> Anthranilate + Pyruvate + H2O (R00985, EC 4.1.3.27). Catalysed by anthranilate synthase component I: trpE (K8P63_03795). Alternatively: Chorismate + L-Glutamine <=> Anthranilate + Pyruvate + L-Glutamate (R00986, EC 4.1.3.27). Catalysed by anthranilate synthase component I: trpE.
2) Anthranilate <=> N-(5-Phospho-D-ribosyl)anthranilate. N-(5-Phospho-D-ribosyl)anthranilate + Diphosphate <=> Anthranilate + 5-Phospho-alpha-D-ribose 1-diphosphate (R01073, EC 2.4.2.18). Catalysed by anthranilate phosphoribosyltransferase: trpD (K8P63_03810).
3) N-(5-Phospho-D-ribosyl)anthranilate <=> 1-(2-Carboxyphenylamino)-1-deoxy-D-ribulose 5-phosphate. Reaction R03509.
4) 1-(2-Carboxyphenylamino)-1-deoxy-D-ribulose 5-phosphate <=> Indoleglycerol phosphate. 1-(2-Carboxyphenylamino)-1-deoxy-D-ribulose 5-phosphate <=> Indoleglycerol phosphate + CO2 + H2O (R03508, EC 4.1.1.48). Catalysed by indole-3-glycerol phosphate synthase: trpC (K8P63_03815).
5) Indoleglycerol phosphate <=> L-Tryptophan. L-Serine + Indoleglycerol phosphate <=> L-Tryptophan + D-Glyceraldehyde 3-phosphate + H2O (R02722, EC 4.2.1.20). Catalysed by tryptophan synthase alpha chain: trpA (K8P63_16275); tryptophan synthase beta chain: trpB (K8P63_16270).

Guanine ribonucleotide biosynthesis, IMP => GDP,GTP (module M00050, complete in this genome):
1) IMP <=> Xanthosine 5'-phosphate. IMP + NAD+ + H2O <=> Xanthosine 5'-phosphate + NADH + H+ (R01130, EC 1.1.1.205). Catalysed by IMP dehydrogenase: guaB (K8P63_11065).
2) Xanthosine 5'-phosphate <=> GMP. ATP + Xanthosine 5'-phosphate + Ammonia <=> AMP + Diphosphate + GMP (R01230, EC 6.3.5.2). Catalysed by GMP synthase (glutamine-hydrolysing): K8P63_08910, guaA (K8P63_19245). Alternatively: ATP + Xanthosine 5'-phosphate + L-Glutamine + H2O <=> AMP + Diphosphate + GMP + L-Glutamate (R01231, EC 6.3.5.2). Catalysed by GMP synthase (glutamine-hydrolysing): K8P63_08910, guaA.
3) GMP <=> GDP. ATP + GMP <=> ADP + GDP (R00332, EC 2.7.4.8). Catalysed by guanylate kinase: gmk (K8P63_01685).
4) GDP <=> GTP. ATP + GDP <=> ADP + GTP (R00330, EC 2.7.4.6). Catalysed by nucleoside-diphosphate kinase: ndk.

Pyrimidine ribonucleotide biosynthesis, UMP => UDP/UTP,CDP/CTP (module M00052, complete in this genome):
1) UMP <=> UDP. ATP + UMP <=> ADP + UDP (R00158, EC 2.7.4.22). Catalysed by uridylate kinase: pyrH (K8P63_03910).
2) UDP <=> UTP. ATP + UDP <=> ADP + UTP (R00156, EC 2.7.4.6). Catalysed by nucleoside-diphosphate kinase: ndk.
3) UTP <=> CTP. ATP + UTP + Ammonia <=> ADP + Orthophosphate + CTP (R00571, EC 6.3.4.2). Catalysed by CTP synthase: K8P63_10020. Alternatively: ATP + UTP + L-Glutamine + H2O <=> ADP + Orthophosphate + CTP + L-Glutamate (R00573, EC 6.3.4.2). Catalysed by CTP synthase: K8P63_10020.
4) CTP <=> CDP. ATP + CDP <=> ADP + CTP (R00570, EC 2.7.4.6). Catalysed by nucleoside-diphosphate kinase: ndk.

NAD biosynthesis, aspartate => quinolinate => NAD (module M00115, complete in this genome):
1) L-Aspartate <=> Iminoaspartate. L-Aspartate + Oxygen <=> Iminoaspartate + Hydrogen peroxide (R00481, EC 1.4.3.16). Catalysed by L-aspartate oxidase: nadB (K8P63_04355).
2) Iminoaspartate <=> Quinolinate. Quinolinate + 2 H2O + Orthophosphate <=> Iminoaspartate + Glycerone phosphate (R04292, EC 2.5.1.72). Catalysed by quinolinate synthase: nadA (K8P63_13070).
3) Quinolinate <=> Nicotinate D-ribonucleotide. Nicotinate D-ribonucleotide + Diphosphate + CO2 <=> Quinolinate + 5-Phospho-alpha-D-ribose 1-diphosphate (R03348, EC 2.4.2.19). Catalysed by nicotinate-nucleotide pyrophosphorylase (carboxylating): nadC (K8P63_13065).
4) Nicotinate D-ribonucleotide <=> Deamino-NAD+. ATP + Nicotinate D-ribonucleotide <=> Diphosphate + Deamino-NAD+ (R03005, EC 2.7.7.1, 2.7.7.18). Catalysed by nicotinate-nucleotide adenylyltransferase: K8P63_20040; HTH-type transcriptional regulator, transcriptional repressor of NAD biosynthesis genes: K8P63_08400.
5) Deamino-NAD+ <=> NAD+. ATP + Deamino-NAD+ + L-Glutamine + H2O <=> AMP + Diphosphate + NAD+ + L-Glutamate (R00257, EC 6.3.5.1). Catalysed by NAD+ synthase (glutamine-hydrolysing): K8P63_04315.

Biotin biosynthesis, pimeloyl-ACP/CoA => biotin (module M00123, complete in this genome):
1) Pimeloyl-[acyl-carrier protein] <=> 8-Amino-7-oxononanoate. Pimeloyl-[acyl-carrier protein] + L-Alanine <=> 8-Amino-7-oxononanoate + Acyl-carrier protein + CO2 (R10124, EC 2.3.1.47). Catalysed by 8-amino-7-oxononanoate synthase: K8P63_19615.
2) New starting compound: Pimeloyl-CoA <=> 8-Amino-7-oxononanoate. Pimeloyl-CoA + L-Alanine <=> 8-Amino-7-oxononanoate + CoA + CO2 (R03210, EC 2.3.1.47). Catalysed by 8-amino-7-oxononanoate synthase: K8P63_19615.
3) 8-Amino-7-oxononanoate <=> 7,8-Diaminononanoate. S-Adenosyl-L-methionine + 8-Amino-7-oxononanoate <=> S-Adenosyl-4-methylthio-2-oxobutanoate + 7,8-Diaminononanoate (R03231, EC 2.6.1.62). Catalysed by adenosylmethionine---8-amino-7-oxononanoate aminotransferase: K8P63_19595.
4) 7,8-Diaminononanoate <=> Dethiobiotin. ATP + 7,8-Diaminononanoate + CO2 <=> ADP + Orthophosphate + Dethiobiotin (R03182, EC 6.3.3.3). Catalysed by dethiobiotin synthetase: bioD (K8P63_19600).
5) Dethiobiotin <=> Biotin. Dethiobiotin + Sulfur donor + 2 S-Adenosyl-L-methionine + 2 e- + 2 H+ <=> Biotin + 2 L-Methionine + 2 5'-Deoxyadenosine (R01078, EC 2.8.1.6). Catalysed by biotin synthase: bioB (K8P63_19630).

Shikimate pathway, phosphoenolpyruvate + erythrose-4P => chorismate (module M00022, complete in this genome):
1) Phosphoenolpyruvate + D-Erythrose 4-phosphate <=> 2-Dehydro-3-deoxy-D-arabino-heptonate 7-phosphate. Reaction R01826.
2) 2-Dehydro-3-deoxy-D-arabino-heptonate 7-phosphate <=> 3-Dehydroquinate. 2-Dehydro-3-deoxy-D-arabino-heptonate 7-phosphate <=> 3-Dehydroquinate + Orthophosphate (R03083, EC 4.2.3.4). Catalysed by 3-dehydroquinate synthase: aroB (K8P63_11270).
3) 3-Dehydroquinate <=> 3-Dehydroshikimate. 3-Dehydroquinate <=> 3-Dehydroshikimate + H2O (R03084, EC 4.2.1.10). Catalysed by 3-dehydroquinate dehydratase I: aroD (K8P63_18370).
4) 3-Dehydroshikimate <=> Shikimate. Reaction R02413.
5) Shikimate <=> Shikimate 3-phosphate. Reaction R02412.
6) Shikimate 3-phosphate <=> 5-O-(1-Carboxyvinyl)-3-phosphoshikimate. Phosphoenolpyruvate + Shikimate 3-phosphate <=> Orthophosphate + 5-O-(1-Carboxyvinyl)-3-phosphoshikimate (R03460, EC 2.5.1.19). Catalysed by 3-phosphoshikimate 1-carboxyvinyltransferase: aroA (K8P63_13010).
7) 5-O-(1-Carboxyvinyl)-3-phosphoshikimate <=> Chorismate. 5-O-(1-Carboxyvinyl)-3-phosphoshikimate <=> Chorismate + Orthophosphate (R01714, EC 4.2.3.5). Catalysed by chorismate synthase: aroC (K8P63_00370).

Adenine ribonucleotide biosynthesis, IMP => ADP,ATP (module M00049, complete in this genome):
1) IMP <=> N6-(1,2-Dicarboxyethyl)-AMP. GTP + IMP + L-Aspartate <=> GDP + Orthophosphate + N6-(1,2-Dicarboxyethyl)-AMP (R01135, EC 6.3.4.4). Catalysed by adenylosuccinate synthase: K8P63_17780.
2) N6-(1,2-Dicarboxyethyl)-AMP <=> AMP. N6-(1,2-Dicarboxyethyl)-AMP <=> Fumarate + AMP (R01083, EC 4.3.2.2). Catalysed by adenylosuccinate lyase: purB.
3) AMP <=> ADP. ATP + AMP <=> 2 ADP (R00127, EC 2.7.4.3). Catalysed by adenylate kinase: K8P63_19285.
4) ADP <=> ATP. ATP + NDP <=> ADP + Nucleoside triphosphate (R00331, EC 2.7.4.6). Catalysed by nucleoside-diphosphate kinase: ndk.

Entner-Doudoroff pathway, glucose-6P => glyceraldehyde-3P + pyruvate (module M00008, complete in this genome):
1) beta-D-Glucose 6-phosphate <=> D-Glucono-1,5-lactone 6-phosphate. Reaction R02736 (zwf), as in step 1 of module M00004.
2) D-Glucono-1,5-lactone 6-phosphate <=> 6-Phospho-D-gluconate. Reaction R02035 (pgl, K8P63_12780), as in step 2 of module M00004.
3) 6-Phospho-D-gluconate <=> 2-Dehydro-3-deoxy-6-phospho-D-gluconate. 6-Phospho-D-gluconate <=> 2-Dehydro-3-deoxy-6-phospho-D-gluconate + H2O (R02036, EC 4.2.1.12). Catalysed by phosphogluconate dehydratase: edd (K8P63_20205).
4) 2-Dehydro-3-deoxy-6-phospho-D-gluconate <=> D-Glyceraldehyde 3-phosphate + Pyruvate (R05605, EC 4.1.2.14). Catalysed by 2-dehydro-3-deoxyphosphogluconate aldolase / (4S)-4-hydroxy-2-oxoglutarate aldolase: eda (K8P63_20210).

Assimilatory sulfate reduction, sulfate => H2S (module M00176, complete in this genome):
1) Sulfate <=> Adenylyl sulfate. ATP + Sulfate <=> Diphosphate + Adenylyl sulfate (R00529, EC 2.7.7.4). Catalysed by bifunctional enzyme CysN/CysC: cysN (K8P63_01430); sulfate adenylyltransferase subunit 2: cysD (K8P63_01425).
2) Adenylyl sulfate <=> 3'-Phosphoadenylyl sulfate. ATP + Adenylyl sulfate <=> ADP + 3'-Phosphoadenylyl sulfate (R00509, EC 2.7.1.25). Catalysed by bifunctional enzyme CysN/CysC: cysN.
3) 3'-Phosphoadenylyl sulfate <=> Sulfite. Thioredoxin + 3'-Phosphoadenylyl sulfate <=> Thioredoxin disulfide + Sulfite + Adenosine 3',5'-bisphosphate (R02021, EC 1.8.4.8). Catalysed by phosphoadenosine phosphosulfate reductase: K8P63_08865.
4) Sulfite <=> Hydrogen sulfide. Hydrogen sulfide + 3 NADP+ + 3 H2O <=> Sulfite + 3 NADPH + 3 H+ (R00858, EC 1.8.1.2). Catalysed by sulfite reductase (NADPH) flavoprotein alpha-component: K8P63_10400; sulfite reductase (NADPH) hemoprotein beta-component: K8P63_08875.

Glycine cleavage system (module M00621, complete in this genome):
1) Glycine + Lipoylprotein <=> [Protein]-S8-aminomethyldihydrolipoyllysine + CO2 (R03425, EC 1.4.4.2). Catalysed by glycine cleavage system P protein (glycine dehydrogenase) subunit 1: gcvPA (K8P63_10120); glycine cleavage system P protein (glycine dehydrogenase) subunit 2: gcvPB (K8P63_10125).
2) [Protein]-S8-aminomethyldihydrolipoyllysine + Tetrahydrofolate <=> Dihydrolipoylprotein + 5,10-Methylenetetrahydrofolate + Ammonia (R04125, EC 2.1.2.10). Catalysed by glycine cleavage system T protein (aminomethyltransferase): gcvT (K8P63_10110).
3) Dihydrolipoylprotein <=> Lipoylprotein. Dihydrolipoylprotein + NAD+ <=> Lipoylprotein + NADH + H+ (R03815, EC 1.8.1.4). Catalysed by dihydrolipoyl dehydrogenase: K8P63_06160, lpdA.
4) From the substrate of step 2: Glycine + Tetrahydrofolate <=> Ammonia + 5,10-Methylenetetrahydrofolate. Glycine + Tetrahydrofolate + NAD+ <=> 5,10-Methylenetetrahydrofolate + Ammonia + CO2 + NADH + H+ (R01221, EC 1.4.1.27). Catalysed by glycine cleavage system P protein (glycine dehydrogenase) subunit 1: gcvPA; glycine cleavage system P protein (glycine dehydrogenase) subunit 2: gcvPB; dihydrolipoyl dehydrogenase: K8P63_06160, lpdA; glycine cleavage system T protein (aminomethyltransferase): gcvT; glycine cleavage system H protein: gcvH (K8P63_10115).

Leucine biosynthesis, 2-oxoisovalerate => 2-oxoisocaproate (module M00432, complete in this genome):
1) 3-Methyl-2-oxobutanoic acid + Acetyl-CoA <=> alpha-Isopropylmalate. alpha-Isopropylmalate + CoA <=> Acetyl-CoA + 3-Methyl-2-oxobutanoic acid + H2O (R01213, EC 2.3.3.13). Catalysed by 2-isopropylmalate synthase: leuA (K8P63_04150).
2) alpha-Isopropylmalate => (2R,3S)-3-Isopropylmalate. alpha-Isopropylmalate <=> 2-Isopropylmaleate + H2O (R03968, EC 4.2.1.33). Catalysed by 3-isopropylmalate/(R)-2-methylmalate dehydratase large subunit: leuC (K8P63_13125); 3-isopropylmalate/(R)-2-methylmalate dehydratase small subunit: leuD (K8P63_13120). Then: (2R,3S)-3-Isopropylmalate <=> 2-Isopropylmaleate + H2O (R04001, EC 4.2.1.33). Catalysed by 3-isopropylmalate/(R)-2-methylmalate dehydratase large subunit: leuC; 3-isopropylmalate/(R)-2-methylmalate dehydratase small subunit: leuD.
3) (2R,3S)-3-Isopropylmalate <=> 4-Methyl-2-oxopentanoate. (2R,3S)-3-Isopropylmalate + NAD+ <=> (2S)-2-Isopropyl-3-oxosuccinate + NADH + H+ (R04426, EC 1.1.1.85). Catalysed by 3-isopropylmalate dehydrogenase: leuB (K8P63_02400). Then: 4-Methyl-2-oxopentanoate + CO2 <=> (2S)-2-Isopropyl-3-oxosuccinate (R01652). Non-enzymatic.

Fatty acid biosynthesis, initiation (module M00082, complete in this genome):
1) Acetyl-CoA <=> Malonyl-CoA. ATP + Acetyl-CoA + HCO3- <=> ADP + Orthophosphate + Malonyl-CoA (R00742, EC 6.4.1.2). Catalysed by acetyl-CoA carboxylase, biotin carboxylase subunit: accC (K8P63_02460); acetyl-CoA carboxylase carboxyl transferase subunit alpha: K8P63_11255; acetyl-CoA carboxylase carboxyl transferase subunit beta: accD (K8P63_16280); acetyl-CoA carboxylase biotin carboxyl carrier protein: accB (K8P63_02465).
2) Malonyl-CoA <=> Malonyl-[acyl-carrier protein]. Malonyl-CoA + Acyl-carrier protein <=> CoA + Malonyl-[acyl-carrier protein] (R01626, EC 2.3.1.39). Catalysed by [acyl-carrier-protein] S-malonyltransferase: fabD (K8P63_10950).
3) From the substrate of step 1: Acetyl-CoA <=> Acetyl-[acyl-carrier protein]. Reaction R01624.
4) Acetyl-[acyl-carrier protein] + Malonyl-[acyl-carrier protein] <=> Acetoacetyl-[acp]. Reaction R04355 (fabF), as in step 1 of module M00083.
  Alternative to steps 3-4: Acetyl-CoA + Malonyl-[acyl-carrier protein] <=> Acetoacetyl-[acp]. Acetyl-CoA + Malonyl-[acyl-carrier protein] <=> Acetoacetyl-[acp] + CoA + CO2 (R10707, EC 2.3.1.180). Catalysed by 3-oxoacyl-[acyl-carrier-protein] synthase III: K8P63_18300.

dTDP-L-Rha biosynthesis, Glc-1P => dTDP-L-Rha (module M00793, complete in this genome):
1) D-Glucose 1-phosphate <=> dTDP-glucose. dTTP + D-Glucose 1-phosphate <=> Diphosphate + dTDP-glucose (R02328, EC 2.7.7.24). Catalysed by glucose-1-phosphate thymidylyltransferase: rfbA (K8P63_02020).
2) dTDP-glucose <=> dTDP-4-oxo-6-deoxy-D-glucose. dTDP-glucose <=> dTDP-4-oxo-6-deoxy-D-glucose + H2O (R06513, EC 4.2.1.46). Catalysed by dTDP-glucose 4,6-dehydratase: rfbB (K8P63_02010).
3) dTDP-4-oxo-6-deoxy-D-glucose <=> dTDP-4-dehydro-beta-L-rhamnose (R06514, EC 5.1.3.13). Catalysed by dTDP-4-dehydrorhamnose 3,5-epimerase: rfbC (K8P63_02005).
4) dTDP-4-dehydro-beta-L-rhamnose <=> dTDP-L-rhamnose. dTDP-L-rhamnose + NADP+ <=> dTDP-4-dehydro-beta-L-rhamnose + NADPH + H+ (R02777, EC 1.1.1.133). Catalysed by dTDP-4-dehydrorhamnose reductase: rfbD (K8P63_02015).

Lipoic acid biosynthesis, plants and bacteria, octanoyl-ACP => dihydrolipoyl-E2/H (module M00881, complete in this genome):
1) Octanoyl-[acp] <=> [Lipoyl-carrier protein E2]-N6-octanoyl-L-lysine. Octanoyl-[acp] + Lipoyl-carrier protein E2 <=> [Lipoyl-carrier protein E2]-N6-octanoyl-L-lysine + Acyl-carrier protein (R12427, EC 2.3.1.181). Catalysed by lipoyl(octanoyl) transferase: lipB (K8P63_02740).
2) [Lipoyl-carrier protein E2]-N6-octanoyl-L-lysine <=> Enzyme N6-(dihydrolipoyl)lysine. [Lipoyl-carrier protein E2]-N6-octanoyl-L-lysine + [Fe-S] cluster scaffold protein carrying a [4Fe-4S]2+ cluster + 2 S-Adenosyl-L-methionine + 2 Reduced [2Fe-2S] ferredoxin + 8 H+ <=> Enzyme N6-(dihydrolipoyl)lysine + [Fe-S] cluster scaffold protein + 2 Hydrogen sulfide + 4 Fe2+ + 2 L-Methionine + 2 5'-Deoxyadenosine + 2 Oxidized [2Fe-2S] ferredoxin (R12423, EC 2.8.1.8). Catalysed by lipoyl synthase: lipA (K8P63_10595).
3) From the substrate of step 1: Octanoyl-[acp] <=> [Glycine cleavage system H]-N6-octanoyl-L-lysine. Octanoyl-[acp] + Glycine cleavage system H <=> [Glycine cleavage system H]-N6-octanoyl-L-lysine + Acyl-carrier protein (R12428, EC 2.3.1.181). Catalysed by lipoyl(octanoyl) transferase: lipB.
4) [Glycine cleavage system H]-N6-octanoyl-L-lysine <=> Dihydrolipoylprotein. [Glycine cleavage system H]-N6-octanoyl-L-lysine + [Fe-S] cluster scaffold protein carrying a [4Fe-4S]2+ cluster + 2 S-Adenosyl-L-methionine + 2 Reduced [2Fe-2S] ferredoxin + 8 H+ <=> Dihydrolipoylprotein + [Fe-S] cluster scaffold protein + 2 Hydrogen sulfide + 4 Fe2+ + 2 L-Methionine + 2 5'-Deoxyadenosine + 2 Oxidized [2Fe-2S] ferredoxin (R12424, EC 2.8.1.8). Catalysed by lipoyl synthase: lipA.

Citrate cycle, first carbon oxidation, oxaloacetate => 2-oxoglutarate (module M00010, complete in this genome):
1) Oxaloacetate + Acetyl-CoA <=> Citrate. Reaction R00351.
2) Citrate <=> Isocitrate. Citrate <=> cis-Aconitate + H2O (R01325, EC 4.2.1.3). Catalysed by aconitate hydratase A / 2-methylisocitrate dehydratase: acnA (K8P63_00185). Then: Isocitrate <=> cis-Aconitate + H2O (R01900, EC 4.2.1.3). Catalysed by aconitate hydratase A / 2-methylisocitrate dehydratase: acnA. Alternatively: Citrate <=> Isocitrate (R01324, EC 4.2.1.3). Catalysed by aconitate hydratase A / 2-methylisocitrate dehydratase: acnA.
3) Isocitrate <=> 2-Oxoglutarate. Reaction R01899 then R00268 or R00267 or R00709.

UDP-Glc biosynthesis, Glc => UDP-Glc (module M00549, complete in this genome):
1) alpha-D-Glucose <=> alpha-D-Glucose 6-phosphate. ATP + alpha-D-Glucose <=> ADP + alpha-D-Glucose 6-phosphate (R01786, EC 2.7.1.2). Catalysed by glucokinase: K8P63_14175.
2) alpha-D-Glucose 6-phosphate <=> D-Glucose 1-phosphate. D-Glucose 1-phosphate <=> alpha-D-Glucose 6-phosphate (R00959, EC 5.4.2.2). Catalysed by phosphoglucomutase: K8P63_07535.
3) D-Glucose 1-phosphate <=> UDP-glucose. UTP + D-Glucose 1-phosphate <=> Diphosphate + UDP-glucose (R00289, EC 2.7.7.9). Catalysed by UTP--glucose-1-phosphate uridylyltransferase: galU (K8P63_14485).

Cysteine biosynthesis, serine => cysteine (module M00021, complete in this genome):
1) L-Serine <=> O-Acetyl-L-serine. L-Serine + Acetyl-CoA <=> O-Acetyl-L-serine + CoA (R00586, EC 2.3.1.30). Catalysed by serine O-acetyltransferase: K8P63_03355, K8P63_07625, K8P63_08695, K8P63_13650.
2) O-Acetyl-L-serine + Hydrogen sulfide <=> L-Cysteine. O-Acetyl-L-serine + Hydrogen sulfide <=> L-Cysteine + Acetate (R00897, EC 2.5.1.47). Catalysed by cysteine synthase: K8P63_01575, cysK (K8P63_04240).

Proline biosynthesis, glutamate => proline (module M00015, complete in this genome):
1) L-Glutamate <=> L-Glutamyl 5-phosphate. ATP + L-Glutamate <=> ADP + L-Glutamyl 5-phosphate (R00239, EC 2.7.2.11). Catalysed by glutamate 5-kinase: proB (K8P63_18190).
2) L-Glutamyl 5-phosphate <=> L-Glutamate 5-semialdehyde. Reaction R03313.
3) L-Glutamate 5-semialdehyde <=> (S)-1-Pyrroline-5-carboxylate. L-Glutamate 5-semialdehyde <=> (S)-1-Pyrroline-5-carboxylate + H2O (R03314). Non-enzymatic.
4) (S)-1-Pyrroline-5-carboxylate <=> L-Proline. L-Proline + NADP+ <=> (S)-1-Pyrroline-5-carboxylate + NADPH + H+ (R01251, EC 1.5.1.2). Catalysed by pyrroline-5-carboxylate reductase: proC (K8P63_08410).

Assimilatory nitrate reduction, nitrate => ammonia (module M00531, complete in this genome):
1) Nitrate <=> Nitrite. Reaction R00791 or R00794 or R00796 or R00798.
2) Nitrite <=> Ammonia. Ammonia + 3 NAD+ + 2 H2O <=> Nitrite + 3 NADH + 3 H+ (R00787, EC 1.7.1.4). Catalysed by nitrite reductase [NAD(P)H] small subunit: nirD (K8P63_16125); nitrite reductase [NAD(P)H] large subunit: nirB (K8P63_16120). Alternatively: Ammonia + 3 NADP+ + 2 H2O <=> Nitrite + 3 NADPH + 3 H+ (R00789, EC 1.7.1.4). Catalysed by nitrite reductase [NAD(P)H] small subunit: nirD; nitrite reductase [NAD(P)H] large subunit: nirB.

CAM (Crassulacean acid metabolism), light (module M00169, complete in this genome):
1) (S)-Malate <=> Pyruvate + CO2. (S)-Malate + NADP+ <=> Pyruvate + CO2 + NADPH + H+ (R00216, EC 1.1.1.40). Catalysed by malate dehydrogenase (oxaloacetate-decarboxylating)(NADP+): K8P63_13305.
2) Pyruvate <=> Phosphoenolpyruvate. ATP + Pyruvate + Orthophosphate <=> AMP + Phosphoenolpyruvate + Diphosphate (R00206, EC 2.7.9.1). Catalysed by pyruvate, orthophosphate dikinase: ppdK (K8P63_01770).

Proline degradation, proline => glutamate (module M00970, complete in this genome):
1) L-Proline <=> (S)-1-Pyrroline-5-carboxylate. L-Proline + Quinone <=> (S)-1-Pyrroline-5-carboxylate + Hydroquinone (R01253, EC 1.5.5.2). Catalysed by RHH-type transcriptional regulator, proline utilization regulon repressor / proline dehydrogenase / delta 1-pyrroline-5-carboxylate dehydrogenase: putA (K8P63_16670).
2) (S)-1-Pyrroline-5-carboxylate <=> L-Glutamate 5-semialdehyde. L-Glutamate 5-semialdehyde <=> (S)-1-Pyrroline-5-carboxylate + H2O (R03314). Non-enzymatic.
